Pantothenate and CoA biosynthesis in Liquorilactobacillus satsumensis DSM 16230 = JCM 12392
Subsystem of Lactobacillus satsumensis DSM 16230 = JCM 12392 (Tjmoutinho/Lactobacillus), a genome-scale metabolic model of Liquorilactobacillus satsumensis DSM 16230 = JCM 12392. It holds 13 reactions and 14 genes.
The model file names no subsystems; reactions are grouped by the subsystem or pathway that their identifiers have in BiGG, VMH, KEGG or MetaCyc, so a group may be only a fragment of its pathway.

1. ATP:pantothenate 4'-phosphotransferase (rxn12510_c), EC 2.7.1.33
   ATP + PAN <-> ADP + H+ + 4-phosphopantothenate  (cytosol)
   Genes: 1423801_._3_._peg_._156 or 1423801_._3_._peg_._156

2. (R)-4'-Phosphopantothenate:L-cysteine ligase (rxn09177_c), EC 6.3.2.5
   CTP + L-Cysteine + 4-phosphopantothenate -> PPi + CMP + 2 H+ + (R)-4'-Phosphopantothenoyl-L-cysteine  (cytosol)
   Genes: 1423801_._3_._peg_._1966 or 1423801_._3_._peg_._1967 or 1423801_._3_._peg_._1968

3. ATP:pantothenate 4'-phosphotransferase (rxn03047_c), EC 2.7.1.33
   ATP + N-Pantothenoylcysteine <-> ADP + H+ + (R)-4'-Phosphopantothenoyl-L-cysteine  (cytosol)
   Genes: 1423801_._3_._peg_._156

4. N-[(R)-4'-Phosphopantothenoyl]-L-cysteine carboxy-lyase (rxn02341_c), EC 4.1.1.36
   H+ + (R)-4'-Phosphopantothenoyl-L-cysteine -> CO2 + Phosphopantetheine  (cytosol)
   Genes: (1423801_._3_._peg_._1966 or 1423801_._3_._peg_._1967 or 1423801_._3_._peg_._1968) and (1423801_._3_._peg_._1966 or 1423801_._3_._peg_._1967 or 1423801_._3_._peg_._1968)

5. ATP:pantetheine-4'-phosphate adenylyltransferase (rxn02175_c), EC 2.7.7.3
   ATP + Phosphopantetheine <-> PPi + Dephospho-CoA  (cytosol)
   Genes: 1423801_._3_._peg_._3371

6. ATP:dephospho-CoA 3'-phosphotransferase (rxn00100_c), EC 2.7.1.24
   ATP + Dephospho-CoA -> ADP + CoA + H+  (cytosol)
   Genes: 1423801_._3_._peg_._1653

7. ATP:pantothenate 4'-phosphotransferase (rxn02128_c), EC 2.7.1.33, 2.7.1.34
   ATP + Pantetheine <-> ADP + H+ + Phosphopantetheine  (cytosol)
   Genes: 1423801_._3_._peg_._156

8. (R)-4'-Phosphopantothenate:L-cysteine ligase (rxn12512_c), EC 6.3.2.5, 6.3.2.51
   ATP + L-Cysteine + 4-phosphopantothenate -> PPi + AMP + 2 H+ + (R)-4'-Phosphopantothenoyl-L-cysteine  (cytosol)
   Genes: 1423801_._3_._peg_._1966 or 1423801_._3_._peg_._1967 or 1423801_._3_._peg_._1968

9. (R)-Pantoate:NADP+ 2-oxidoreductase (rxn01790_c), EC 1.1.1.169
   NADP + Pantoate <-> NADPH + H+ + 2-Dehydropantoate  (cytosol)
   Genes: (1423801_._3_._peg_._2803 or 1423801_._3_._peg_._2804 or 1423801_._3_._peg_._2805 or 1423801_._3_._peg_._2806 or 1423801_._3_._peg_._2807) or (1423801_._3_._peg_._2803 or 1423801_._3_._peg_._2804 or 1423801_._3_._peg_._2805 or 1423801_._3_._peg_._2806 or 1423801_._3_._peg_._2807)

10. 5,10-Methylenetetrahydrofolate:3-methyl-2-oxobutanoate hydroxymethyltransferase (rxn00912_c), EC 2.1.2.11
   H2O + 3-Methyl-2-oxobutanoate + 5-10-Methylenetetrahydrofolate <-> Tetrahydrofolate + 2-Dehydropantoate  (cytosol)
   Genes: 1423801_._3_._peg_._401 or 1423801_._3_._peg_._402

11. CoA:apo-[acyl-carrier-protein] pantetheinephosphotransferase (rxn06023_c), EC 2.7.8.-, 2.7.8.7
   CoA + apo-ACP -> Adenosine 3-5-bisphosphate + ACP  (cytosol)

12. 2,3-Dihydroxy-3-methylbutanoate:NADP+ oxidoreductase (isomerizing) (rxn02186_c), EC 1.1.1.86
   NADPH + H+ + ALCTT -> NADP + 2,3-Dihydroxy-isovalerate  (cytosol)

13. 2,3-Dihydroxy-3-methylbutanoate hydro-lyase (rxn00898_c), EC 4.2.1.9
   2,3-Dihydroxy-isovalerate -> H2O + 3-Methyl-2-oxobutanoate  (cytosol)
   Genes: 1423801_._3_._peg_._74